A KEGG organism pathway
Organism: Arthrobacter sp. PAMC 25486 (Prokaryotes > Bacteria > Actinomycetota > Arthrobacter)
The steps and any description are KEGG's general ones. This genome's genes are matched to them by orthology.

## Genes
- ART_1293: D-alanyl-alanine synthetase A [K01921; EC 6.3.2.4]
- ART_2067: alanine racemase [K01775; EC 5.1.1.1]
- ART_0111: UDP-N-acetylmuramoyl-tripeptide-D-alanyl-D-alanine ligase [K01929; EC 6.3.2.10]
- ART_0112: phospho-N-acetylmuramoyl-pentapeptide-transferase [K01000; EC 2.7.8.13]
- ART_0115: undecaprenyldiphospho-muramoylpentapeptide beta-N-acetylglucosaminyltransferase [K02563; EC 2.4.1.227]
- ART_2083: carboxypeptidase [K07260; EC 3.4.17.14]
- ART_2255: hypothetical protein [K07260; EC 3.4.17.14]
- ART_1473: hypothetical protein [K18353]

Name of this pathway: Vancomycin resistance - Arthrobacter sp. PAMC 25486
KEGG pathway arm01502
Class: Human Diseases > Drug resistance: antimicrobial
